Model Exported from COBRA Toolbox (hongzhonglu/yeast_GEM_multi_omics_analysis): Tryptophan metabolism
Organism: Saccharomyces cerevisiae S288C
12 reactions and 12 genes.

1. aldehyde dehydrogenase (indole-3-acetaldehyde, NADP) (r_0178)
   H2O + indol-3-ylacetaldehyde + NADP(+) => 2 H+ + indole-3-acetate + NADPH  (cytoplasm)
   Genes: ALD5 [YER073W] or ALD4 [YOR374W]

2. indole-3-pyruvate decarboxylase (r_0567)
   H+ + indole-3-pyruvate => CO2 + indol-3-ylacetaldehyde  (cytoplasm)
   Genes: PDC6 [YGR087C] or PDC1 [YLR044C] or PDC5 [YLR134W]

3. aldehyde dehydrogenase (indole-3-acetaldehyde, NADP) (r_0177)
   H2O + indol-3-ylacetaldehyde + NADP(+) => 2 H+ + indole-3-acetate + NADPH  (cytoplasm)
   Genes: ALD6 [YPL061W]

4. Indole-3-acetaldehyde:NAD+ oxidoreductase (r_4294)
   H2O + indol-3-ylacetaldehyde + NAD => 2 H+ + indole-3-acetate + NADH  (cytoplasm)
   Genes: HFD1 [YMR110C]
   Note: added after new annotation (PR #142)

5. L-tryptophan:oxygen 2,3-oxidoreductase (decyclizing) (r_0694)
   L-tryptophan + oxygen => N-formyl-L-kynurenine  (cytoplasm)
   Genes: BNA2 [YJR078W]

6. N-formyl-L-kynurenine amidohydrolase (r_0762)
   H2O + N-formyl-L-kynurenine => formate + H+ + L-kynurenine  (cytoplasm)
   Genes: BNA7 [YDR428C]

7. kynurenine 3-monooxygenase (r_0671)
   H+ + L-kynurenine + NADPH + oxygen => 3-hydroxy-L-kynurenine + H2O + NADP(+)  (cytoplasm)
   Genes: BNA4 [YBL098W]

8. 3-hydroxy-L-kynurenine hydrolase (r_0045)
   3-hydroxy-L-kynurenine + H2O => 3-hydroxyanthranilate + H+ + L-alanine  (cytoplasm)
   Genes: BNA5 [YLR231C]
   Note: model.S(601,40) curated (PR #222)

9. 3-hydroxyanthranilate 3,4-dioxygenase (r_0058)
   3-hydroxyanthranilate + oxygen => 2-amino-3-carboxymuconate-6-semialdehyde  (cytoplasm)
   Genes: BNA1 [YJR025C]
   Note: KEGG ID curated (PR #220) | model.S(601,42) curated (PR #222)

10. spontaneous 2-amino-3-carboxymuconate-6-semialdehyde to quinolinate (r_2114)
   2-amino-3-carboxymuconate-6-semialdehyde => H+ + H2O + quinolinate  (cytoplasm)
   Note: model.S(601,849) curated (PR #222)

11. spontaneous kynurenic acid to quinaldic acid (r_2113)
   2 H+ + NADPH + kynurenic acid => H2O + NADP(+) + quinaldic acid  (cytoplasm)
   Note: MetaNetX ID curated (PR #220) | KEGG ID curated (PR #220) | model.S(951,848) curated (PR #222) | model.S(955,848) curated (PR #222) | model.S(610,848) curated (PR #222) | model.S(601,848) curated (PR #222)

12. 5-Hydroxyindoleacetaldehyde:NAD+ oxidoreductase (r_4301)
   H2O + NAD + 5-Hydroxyindoleacetaldehyde <=> 2 H+ + NADH + 5-Hydroxyindoleacetate  (cytoplasm)
   Genes: HFD1 [YMR110C]
   Note: added after new annotation (PR #142) | model.S(601,3662) curated (PR #222)